Omega-6 fatty acid metabolism in Homo sapiens
Subsystem of blankName (QuantitativeBiology/ai-hackathon-humangem), a genome-scale metabolic model of Homo sapiens. It holds 59 reactions and 38 genes.

- H+ + linoleoyl-CoA + NADPH + O2 → gamma-linolenoyl-CoA + 2 H2O + NADP+ in the cytosol. linoleoyl-CoA,ferrocytochrome b5:oxygen oxidoreductase (6,7 cis-dehydrogenating) (EC 1.14.19.3), encoded by FADS2 or FADS1 or FADS3. Rhea 47140; KEGG R03814; MetaNetX MNXR108447.
- gamma-linolenoyl-CoA + H+ + malonyl-CoA → 3-oxo-dihomo-gamma-linolenoyl-CoA + CO2 + CoA in the cytosol. MAR02371 (EC 2.3.1.199), encoded by ELOVL5 or ELOVL1 or ELOVL4 or ELOVL3 or ELOVL7 or ELOVL6 or ELOVL2. PMID 10970790, 10970790. MetaNetX MNXR103788.
- 3-oxo-dihomo-gamma-linolenoyl-CoA + H+ + NADPH → 3(S)-hydroxy-dihomo-gamma-linolenoyl-CoA + NADP+ in the cytosol. MAR02374, no gene assigned.
- 3(S)-hydroxy-dihomo-gamma-linolenoyl-CoA → H2O + trans-2-cis,cis,cis-8,11,14-eicosatetraenoyl-CoA in the cytosol. MAR02376, no gene assigned.
- H+ + NADPH + trans-2-cis,cis,cis-8,11,14-eicosatetraenoyl-CoA → dihomo-gamma-linolenoyl-CoA + NADP+ in the cytosol. MAR02378 (EC 1.3.1.93), encoded by TECR or TECRL. PMID 10970790, 10970790. MetaNetX MNXR103789.
- dihomo-gamma-linolenoyl-CoA + H+ + NADPH + O2 → arachidonyl-CoA + 2 H2O + NADP+ in the cytosol. MAR02380 (EC 1.14.19.-), encoded by FADS2 or FADS1 or FADS3.
- arachidonyl-CoA + H+ + malonyl-CoA → 3-oxo-docosa-7,10,13,16-all-cis-tetraenoyl-CoA + CO2 + CoA in the cytosol. MAR02383 (EC 2.3.1.199), encoded by ELOVL5 or ELOVL1 or ELOVL4 or ELOVL3 or ELOVL7 or ELOVL6 or ELOVL2. PMID 10970790, 10970790. Rhea 36476, 36475; MetaNetX MNXR103807, MNXR119827.
- 3-oxo-docosa-7,10,13,16-all-cis-tetraenoyl-CoA + H+ + NADPH → 3(S)-hydroxy-docosa-7,10,13,16-all-cis-tetraenoyl-CoA + NADP+ in the cytosol. MAR02387 (EC 1.1.1.330), encoded by HSD17B12. PMID 10970790, 10970790. MetaNetX MNXR103808.
- 3(S)-hydroxy-docosa-7,10,13,16-all-cis-tetraenoyl-CoA → (2E,7Z,10Z,13Z,16Z)-docosapentaenoyl-CoA + H2O in the cytosol. MAR02389 (EC 4.2.1.134), encoded by HACD3 or HIGD2A or HACD1 or HACD4 or HACD2. PMID 10970790, 10970790. MetaNetX MNXR103809.
- (2E,7Z,10Z,13Z,16Z)-docosapentaenoyl-CoA + H+ + NADPH → (7Z,10Z,13Z,16Z)-docosatetraenoyl-CoA + NADP+ in the cytosol. MAR02391, no gene assigned. Rhea 39332, 39331.
- (7Z,10Z,13Z,16Z)-docosatetraenoyl-CoA + H+ + NADPH + O2 → (4Z,7Z,10Z,13Z,16Z)-docosapentaenoyl-CoA + 2 H2O + NADP+ in the cytosol. MAR02393, no gene assigned.
- (7Z,10Z,13Z,16Z)-docosatetraenoyl-CoA + H+ + malonyl-CoA → 3-oxo-tetracosa-9,12,15,18-all-cis-tetraenoyl-CoA + CO2 + CoA in the cytosol. MAR02395 (EC 2.3.1.199), encoded by ELOVL5 or ELOVL1 or ELOVL4 or ELOVL3 or ELOVL7 or ELOVL6 or ELOVL2.
- 3-oxo-tetracosa-9,12,15,18-all-cis-tetraenoyl-CoA + H+ + NADPH → 3(S)-hydroxy-tetracosa-12,15,18,21-all-cis-tetraenoyl-CoA + NADP+ in the cytosol. MAR02397 (EC 1.1.1.330), encoded by HSD17B12. PMID 10970790, 10970790. MetaNetX MNXR103810.
- 3(S)-hydroxy-tetracosa-12,15,18,21-all-cis-tetraenoyl-CoA → 2-trans-9,12,15,18-all-cis-tetracosapentaenoyl-CoA + H2O in the cytosol. MAR02399 (EC 4.2.1.134), encoded by HACD3 or HIGD2A or HACD1 or HACD4 or HACD2. PMID 10970790, 10970790. MetaNetX MNXR103811.
- 2-trans-9,12,15,18-all-cis-tetracosapentaenoyl-CoA + H+ + NADPH → (9Z,12Z,15Z,18Z)-tetracosatetraenoyl-CoA + NADP+ in the cytosol. MAR02401 (EC 1.3.1.93), encoded by TECR or TECRL. PMID 10970790, 10970790, 10970790. MetaNetX MNXR103806.
- (9Z,12Z,15Z,18Z)-tetracosatetraenoyl-CoA + H+ + NADPH + O2 → (6Z,9Z,12Z,15Z,18Z)-tetracosapentaenoyl-CoA + 2 H2O + NADP+ in the cytosol. MAR02403, no gene assigned.
- dihomo-gamma-linolenoyl-CoA + H+ + malonyl-CoA → 3-oxo-docosa-cis,cis,cis-10,13,16-trienoyl-CoA + CO2 + CoA in the cytosol. MAR02415 (EC 2.3.1.199), encoded by ELOVL5 or ELOVL1 or ELOVL4 or ELOVL3 or ELOVL7 or ELOVL6 or ELOVL2. PMID 10970790, 10970790. MetaNetX MNXR103816.
- 3-oxo-docosa-cis,cis,cis-10,13,16-trienoyl-CoA + H+ + NADPH → 3(S)-hydroxy-10,13,16-all-cis-docosatrienoyl-CoA + NADP+ in the cytosol. MAR02417 (EC 1.1.1.330), encoded by HSD17B12. PMID 10970790, 10970790. MetaNetX MNXR103817.
- 3(S)-hydroxy-10,13,16-all-cis-docosatrienoyl-CoA → H2O + trans,cis,cis,cis-2,10,13,16-docosatetraenoyl-CoA in the cytosol. MAR02419 (EC 4.2.1.134), encoded by HACD3 or HIGD2A or HACD1 or HACD4 or HACD2. PMID 10970790, 10970790. MetaNetX MNXR103818.
- H+ + NADPH + trans,cis,cis,cis-2,10,13,16-docosatetraenoyl-CoA → 10,13,16-docosatrienoyl-CoA + NADP+ in the cytosol. MAR02421 (EC 1.3.1.93), encoded by TECR or TECRL. PMID 10970790, 10970790. MetaNetX MNXR103819.
- (6Z,9Z,12Z,15Z,18Z)-tetracosapentaenoyl-CoA + FAD → FADH2 + trans-2-all-cis-6,9,12,15,18-tetracosahexaenoyl-CoA in the peroxisome. MAR02408 (EC 1.3.3.6), encoded by ACOX3 or ACOX1. PMID 11734209, 11734209.
- H2O + trans-2-all-cis-6,9,12,15,18-tetracosahexaenoyl-CoA → 3(S)-hydroxy-tetracosa-6,9,12,15,18-all-cis-pentaenoyl-CoA in the peroxisome. MAR02409 (EC 4.2.1.17), encoded by HADHA and EHHADH and ECI1 and ECI2. PMID 11734209, 11734209.
- 3(S)-hydroxy-tetracosa-6,9,12,15,18-all-cis-pentaenoyl-CoA + NAD+ → 3-oxo-all-cis-6,9,12,15,18-tetracosapentaenoyl-CoA + H+ + NADH in the peroxisome. MAR02410 (EC 1.1.1.35, 1.1.1.211), encoded by ACAA1 and EHHADH and HSD17B4. PMID 11734209, 11734209.
- 3-oxo-all-cis-6,9,12,15,18-tetracosapentaenoyl-CoA + CoA → (4Z,7Z,10Z,13Z,16Z)-docosapentaenoyl-CoA + acetyl-CoA in the peroxisome. (4Z,7Z,10Z,13Z,16Z)-docosapentaenoyl-CoA:acetyl-CoA C-acyltransferase (EC 2.3.1.16), encoded by ACAA1 and MYO5B. PMID 11734209, 11734209. KEGG R07953.
- (4Z,7Z,10Z)-hexadecatrienoyl-CoA + acetyl-CoA ⇌ 3-oxo-(6Z,9Z,12Z)-octadecatrienoyl-CoA + CoA in the peroxisome. MAR03469 (EC 2.3.1.16), encoded by ACAA1 and MYO5B. PMID 10407780, 7775433.
- 3(S)-hydroxy-(6Z,9Z,12Z)-octadecatrienoyl-CoA + NAD+ ⇌ 3-oxo-(6Z,9Z,12Z)-octadecatrienoyl-CoA + H+ + NADH in the peroxisome. MAR03468 (EC 1.1.1.35, 1.1.1.211), encoded by ACAA1 and EHHADH and HSD17B4. PMID 10407780, 7775433.
- H+ + linoleoyl-CoA + malonyl-CoA → 3-oxoeicosa-cis,cis-11,14-dienoyl-CoA + CO2 + CoA in the cytosol. MAR02423 (EC 2.3.1.199), encoded by ELOVL5 or ELOVL1 or ELOVL4 or ELOVL3 or ELOVL7 or ELOVL6 or ELOVL2. PMID 10970790, 10970790. MetaNetX MNXR103812.
- 3-oxoeicosa-cis,cis-11,14-dienoyl-CoA + H+ + NADPH → (3S)-hydroxy-eicosa-cis,cis-11,14-dienoyl-CoA + NADP+ in the cytosol. MAR02426 (EC 1.1.1.330), encoded by HSD17B12. PMID 10970790, 10970790. MetaNetX MNXR103813.
- (3S)-hydroxy-eicosa-cis,cis-11,14-dienoyl-CoA → H2O + trans,cis,cis-2,11,14-eicosatrienoyl-CoA in the cytosol. MAR02428 (EC 4.2.1.134), encoded by HACD3 or HIGD2A or HACD1 or HACD4 or HACD2. PMID 10970790, 10970790. MetaNetX MNXR103814.
- H+ + NADPH + trans,cis,cis-2,11,14-eicosatrienoyl-CoA → (11Z,14Z)-eicosadienoyl-CoA + NADP+ in the cytosol. MAR02430 (EC 1.3.1.93), encoded by TECR or TECRL. PMID 10970790, 10970790. MetaNetX MNXR103815.
- (11Z,14Z)-eicosadienoyl-CoA + H+ + malonyl-CoA → 3-oxodocasa-cis,cis-13,16-dienoyl-CoA + CO2 + CoA in the cytosol. MAR02433 (EC 2.3.1.199), encoded by ELOVL5 or ELOVL1 or ELOVL4 or ELOVL3 or ELOVL7 or ELOVL6 or ELOVL2. PMID 10970790, 10970790. MetaNetX MNXR103812.
- 3-oxodocasa-cis,cis-13,16-dienoyl-CoA + H+ + NADPH → (3S)-hydroxy-docasa-cis,cis-13,16-dienoyl-CoA + NADP+ in the cytosol. MAR02434 (EC 1.1.1.330), encoded by HSD17B12. PMID 10970790, 10970790. MetaNetX MNXR103813.
- (3S)-hydroxy-docasa-cis,cis-13,16-dienoyl-CoA → H2O + trans,cis,cis-2,13,16-docasatrienoyl-CoA in the cytosol. MAR02435 (EC 4.2.1.134), encoded by HACD3 or HIGD2A or HACD1 or HACD4 or HACD2. PMID 10970790, 10970790. MetaNetX MNXR103814.
- H+ + NADPH + trans,cis,cis-2,13,16-docasatrienoyl-CoA → (13Z,16Z)-docosadienoyl-CoA + NADP+ in the cytosol. MAR02436 (EC 1.3.1.93), encoded by TECR or TECRL. PMID 10970790, 10970790. MetaNetX MNXR103815.
- arachidonyl-CoA + FAD → 2-trans-cis,cis,cis,cis-4,8,11,14-eicosapentaenoyl-CoA + FADH2 in the mitochondria. MAR03444 (EC 1.3.8.7, 1.3.8.8, 1.3.8.9, 1.3.99.-), encoded by ACADVL or ACADL or ACADM or ACAD9. PMID 10407780, 7775433.
- 2-trans-cis,cis,cis,cis-4,8,11,14-eicosapentaenoyl-CoA → trans-3-cis-5,8,11,14-eicosapentaenoyl-CoA in the mitochondria. MAR03445 (EC 5.3.3.8), encoded by ECI1 or ECI2. PMID 7775433, 10407780, 7775433, 10407780.
- 2-trans-cis,cis,cis,cis-4,8,11,14-eicosapentaenoyl-CoA + H+ + NADPH → NADP+ + trans-3-cis-8,11,14-eicosatetraenoyl-CoA in the mitochondria. MAR03446 (EC 1.3.1.34), encoded by DECR1. PMID 10407780, 7775433.
- trans-3-cis-8,11,14-eicosatetraenoyl-CoA → trans-2-cis,cis,cis-8,11,14-eicosatetraenoyl-CoA in the mitochondria. MAR03447 (EC 5.3.3.8, 5.3.3.-), encoded by ECH1 or ECI1 or ECI2. PMID 10407780, 7775433.
- H2O + trans-2-cis,cis,cis-8,11,14-eicosatetraenoyl-CoA → 3(S)-hydroxy-dihomo-gamma-linolenoyl-CoA in the mitochondria. MAR03449 (EC 4.2.1.17), encoded by HADHA. PMID 7775433, 10407780, 10970790, 10970790.
- 3(S)-hydroxy-dihomo-gamma-linolenoyl-CoA + NAD+ → 3-oxo-dihomo-gamma-linolenoyl-CoA + H+ + NADH in the mitochondria. MAR03450 (EC 1.1.1.35, 1.1.1.211), encoded by HSD17B10 and HADHA and HADH. PMID 7775433, 10407780, 10970790, 10970790.
- dihomo-gamma-linolenoyl-CoA + FAD → FADH2 + trans-2-cis,cis,cis-8,11,14-eicosatetraenoyl-CoA in the mitochondria. MAR03448 (EC 1.3.8.7, 1.3.8.8, 1.3.8.9, 1.3.99.-), encoded by ACADVL or ACADL or ACADM or ACAD9.
- FAD + gamma-linolenoyl-CoA → (2E,6Z,9Z,12Z)-octadecatetraenoyl-CoA + FADH2 in the mitochondria. MAR03452 (EC 1.3.8.7, 1.3.8.8, 1.3.8.9, 1.3.99.-), encoded by ACADVL or ACADL or ACADM or ACAD9. PMID 10407780, 7775433.
- (2E,6Z,9Z,12Z)-octadecatetraenoyl-CoA + H2O → 3(S)-hydroxy-(6Z,9Z,12Z)-octadecatrienoyl-CoA in the mitochondria. MAR03453 (EC 4.2.1.17), encoded by HADHA. PMID 10407780, 7775433.
- 3(S)-hydroxy-(6Z,9Z,12Z)-octadecatrienoyl-CoA + NAD+ ⇌ 3-oxo-(6Z,9Z,12Z)-octadecatrienoyl-CoA + H+ + NADH in the mitochondria. MAR03454 (EC 1.1.1.35, 1.1.1.211), encoded by HSD17B10 and HADHA and HADH. PMID 10407780, 7775433.
- (4Z,7Z,10Z)-hexadecatrienoyl-CoA + acetyl-CoA ⇌ 3-oxo-(6Z,9Z,12Z)-octadecatrienoyl-CoA + CoA in the mitochondria. MAR03455 (EC 2.3.1.16, 1.1.1.211), encoded by HADHA and HADHB and ACAA2. PMID 10407780, 7775433.
- (4Z,7Z,10Z)-hexadecatrienoyl-CoA + O2 → (2E,4Z,7Z,10Z)-hexadecatetraenoyl-CoA + H2O2 in the mitochondria. MAR03456 (EC 1.3.8.7, 1.3.8.8, 1.3.8.9, 1.3.99.-), encoded by ACADVL or ACADL or ACADM or ACAD9. PMID 10407780, 7775433.
- (2E,4Z,7Z,10Z)-hexadecatetraenoyl-CoA + H+ + NADPH ⇌ (3Z,7Z,10Z)-hexadecatrienoyl-CoA + NADP+ in the mitochondria. MAR03457 (EC 1.3.1.34), encoded by DECR1. PMID 10407780, 7775433.
- (3Z,7Z,10Z)-hexadecatrienoyl-CoA → trans,cis,cis-2,7,10-hexadecatrienoyl-CoA in the mitochondria. MAR03458 (EC 5.3.3.8), encoded by ECI1 or ECI2. PMID 10407780, 7775433.
- arachidonyl-CoA + FAD → 2-trans-cis,cis,cis,cis-4,8,11,14-eicosapentaenoyl-CoA + FADH2 in the peroxisome. MAR03459 (EC 1.3.3.6), encoded by ACOX3 or ACOX1. PMID 10407780, 7775433.
- 2-trans-cis,cis,cis,cis-4,8,11,14-eicosapentaenoyl-CoA → trans-3-cis-5,8,11,14-eicosapentaenoyl-CoA in the peroxisome. MAR03460 (EC 5.3.3.8), encoded by HADHA and EHHADH and ECI1 and ECI2. PMID 7775433, 10407780, 7775433, 10407780.
- 2-trans-cis,cis,cis,cis-4,8,11,14-eicosapentaenoyl-CoA + H+ + NADPH → NADP+ + trans-3-cis-8,11,14-eicosatetraenoyl-CoA in the peroxisome. MAR03461 (EC 1.3.1.34), encoded by DECR2. PMID 10407780, 7775433.
- trans-3-cis-8,11,14-eicosatetraenoyl-CoA → trans-2-cis,cis,cis-8,11,14-eicosatetraenoyl-CoA in the peroxisome. MAR03462 (EC 5.3.3.8), encoded by HADHA and EHHADH and ECI1 and ECI2. PMID 10407780, 7775433.
- H2O + trans-2-cis,cis,cis-8,11,14-eicosatetraenoyl-CoA → 3(S)-hydroxy-dihomo-gamma-linolenoyl-CoA in the peroxisome. MAR03463 (EC 4.2.1.17), encoded by HADHA and EHHADH and ECI1 and ECI2. PMID 7775433, 10407780, 10970790, 10970790.
- 3(S)-hydroxy-dihomo-gamma-linolenoyl-CoA + NAD+ → 3-oxo-dihomo-gamma-linolenoyl-CoA + H+ + NADH in the peroxisome. MAR03464 (EC 1.1.1.35, 1.1.1.211), encoded by ACAA1 and EHHADH and HSD17B4. PMID 7775433, 10407780, 10970790, 10970790.
- FAD + gamma-linolenoyl-CoA → (2E,6Z,9Z,12Z)-octadecatetraenoyl-CoA + FADH2 in the peroxisome. MAR03466 (EC 1.3.3.6), encoded by ACOX3 or ACOX1. PMID 10407780, 7775433.
- (2E,6Z,9Z,12Z)-octadecatetraenoyl-CoA + H2O → 3(S)-hydroxy-(6Z,9Z,12Z)-octadecatrienoyl-CoA in the peroxisome. MAR03467 (EC 4.2.1.17), encoded by HADHA and EHHADH and ECI1 and ECI2. PMID 10407780, 7775433.
- (4Z,7Z,10Z)-hexadecatrienoyl-CoA + FAD → (2E,4Z,7Z,10Z)-hexadecatetraenoyl-CoA + FADH2 in the peroxisome. MAR03470 (EC 1.3.3.6), encoded by ACOX3 or ACOX1. PMID 10407780, 7775433.
- (2E,4Z,7Z,10Z)-hexadecatetraenoyl-CoA + H+ + NADPH ⇌ (3Z,7Z,10Z)-hexadecatrienoyl-CoA + NADP+ in the peroxisome. MAR03471 (EC 1.3.1.34), encoded by DECR2. PMID 10407780, 7775433.
- (3Z,7Z,10Z)-hexadecatrienoyl-CoA → trans,cis,cis-2,7,10-hexadecatrienoyl-CoA in the peroxisome. MAR03472 (EC 5.3.3.8), encoded by HADHA and EHHADH and ECI1 and ECI2. PMID 10407780, 7775433.

Genes: FADS2, FADS1, FADS3, ELOVL5, ELOVL1, ELOVL4, ELOVL3, ELOVL7, ELOVL6, ELOVL2, TECR, TECRL, HSD17B12, HACD3, HIGD2A, HACD1, HACD4, HACD2, ACOX3, ACOX1, HADHA, EHHADH, ECI1, ECI2, ACAA1, HSD17B4, MYO5B, ACADVL, ACADL, ACADM, ACAD9, DECR1, ECH1, HSD17B10, HADH, HADHB, ACAA2, DECR2